AGORA2 Enterococcus faecalis ATCC 29200: Reactions with no subsystem
Organism: Enterococcus faecalis ATCC 29200
16 reactions and 18 genes.

reaction | equation | compartment | EC | gene rule | PMID
ATPS4: ATP synthase (four protons for one ATP) | ADP [cytosol] + 4 H+ [extracellular space] + phosphate [cytosol] => ATP [cytosol] + H2O [cytosol] + 3 H+ [cytosol] | several | 3.6.3.14 | unknown gene and UMK_RS15065 and unknown gene and UMK_RS15050 and unknown genes and (WP_002356559.1 or UMK_RS15045) and UMK_RS15055 and UMK_RS15060 | -
CYTBD: cytochrome oxidase bd (ubiquinol-8: 2 protons) | 2 H+ [cytosol] + 0.5 O2 [cytosol] + Ubiquinol-8 [cytosol] => H2O [cytosol] + 2 H+ [extracellular space] + Ubiquinone-8 [cytosol] | several | 1.10.3.14 | 525271.4.81.peg or 525271.4.82_19.peg | -
FE2DH: Fe2 NAD oxidoreductase | 2 Fe2+ + H+ + NAD+ <=> 2 Fe3+ + NADH | cytosol | - | UMK_RS17880 | -
bio1 | 0.0030965 10-Formyltetrahydrofolate + 0.0030965 2-Demethylmenaquinone 8 + 0.0030965 5-Methyltetrahydrofolate + 0.0030965 acyl carrier protein + 0.025011 Peptidoglycan polymer (n subunits) + 0.0030965 Adenosylcobalamin + 0.42793 L-alanine + 0.0030965 S-Adenosyl-L-methionine + 0.2467 L-arginine + 0.20083 L-asparagine + 0.20083 L-aspartate + 40.1102 ATP + 0.0030965 calcium(2+) + 0.0030965 Chloride + 0.010648 cardiolipin (tetraoctadecanoyl, n-C18:0) + 0.010648 cardiolipin (14-methyl-hexadecanoyl, anteiso-C17) + 0.010648 cardiolipin (15-methyl-hexadecanoyl, iso-C17) + 0.0030965 CoA + 0.0030965 Co2+ + 0.084104 CTP + 0.0030965 Cu2+ + 0.076147 L-cysteine + 0.019996 dATP + 0.012049 dCTP + 0.012049 dGTP + DNA replication + 0.019996 dTTP + 0.0030965 FAD + 0.0030965 Fe2+ + 0.0030965 Fe3+ + 0.21909 L-glutamine + 0.21909 L-glutamate + 0.50987 Glycine + 0.001806 glycerol teichoic acid (n=45), linked, unsubstituted + 0.001806 glycerol teichoic acid (n=45), linked, D-ala substituted + 0.001806 glycerol teichoic acid (n=45), linked, glucose substituted + 0.0030965 Reduced glutathione + 0.13541 GTP + 35.5403 H2O + 0.079264 L-histidine + 0.2418 L-isoleucine + 0.0030965 potassium + 0.37539 L-leucine + 0.28544 L-lysine + 0.1278 L-methionine + 0.0030965 magnesium + 0.0030965 Mn2+ + 0.0030965 Menaquinone 8 + 0.0030965 NAD+ + 0.0030965 NADP+ + 0.010648 phosphatidylethanolamine (dioctadecanoyl, n-C18:0) + 0.010648 Phosphatidylethanolamine (14-methyl-hexadecanoyl, anteiso-C17) + 0.010648 Phosphatidylethanolamine (15-methyl-hexadecanoyl, iso-C17) + 0.010648 Phosphatidylglycerol (dioctadecanoyl, n-C18:0) + 0.010648 Phosphatidylglycerol (14-methyl-hexadecanoyl, anteiso-C17) + 0.010648 Phosphatidylglycerol (15-methyl-hexadecanoyl, iso-C17) + 0.15452 L-phenylalanine + 0.0030965 Protoheme + 0.18435 L-proline + Protein biosynthesis + 0.0030965 Putrescine + 0.0030965 Pyridoxal 5-phosphate + 0.0030965 Ubiquinone-8 + 0.0030965 Riboflavin + RNA transcription + 0.17946 L-serine + 0.0030965 Siroheme + 0.0030965 sulfate + 0.0030965 Spermidine + 0.001885 minor teichoic acid (acetylgalactosamine glucose phosphate, n=30) + 0.0030965 5,6,7,8-Tetrahydrofolate + 0.0030965 Thiamine diphosphate + 0.21107 L-threonine + 0.047202 L-tryptophan + 0.12068 L-tyrosine + 0.025011 Undecaprenyl diphosphate + 0.001806 UDP-D-glucuronate + 0.090832 UTP + 0.35223 L-valine + 0.0030965 Zinc => 0.025011 Peptidoglycan polymer (n-1 subunits) + 40 ADP + 0.0030965 apoprotein + Produced biomass + 0.0030965 Cobinamide + 0.0030965 5,6-Dimethylbenzimidazole + 40 H+ + 39.9969 phosphate + 0.48461 Diphosphate | cytosol | - | - | -
FLVRx: flavin reductase (NAD) | H+ + NADH + Riboflavin => NAD+ + Reduced riboflavin | cytosol | 1.5.1.36, 1.5.1.41 | UMK_RS08750 | -
FRDO: frdo | Reduced ferredoxin + NADP+ => Oxidized ferredoxin + H+ + NADPH | cytosol | 1.18.1.2 | WP_002355149.1 | -
HYD1: hydrogenase (ubiquinone-8: 2 protons) | Hydrogen [cytosol] + 2 H+ [cytosol] + Ubiquinone-8 [cytosol] => 2 H+ [extracellular space] + Ubiquinol-8 [cytosol] | several | 1.12.99.6 | (WP_002356974.1 or UMK_RS13450) and unknown genes | -
NADH5: NADH dehydrogenase (ubiquinone-8 ) | H+ + NADH + Ubiquinone-8 => NAD+ + Ubiquinol-8 | cytosol | 1.6.5.3 | WP_002354747.1 or UMK_RS06025 or WP_002360017.1 or UMK_RS13420 | -
NADH6: NADH dehydrogenase (ubiquinone-8 & 3.5 protons) | 4.5 H+ [cytosol] + NADH [cytosol] + Ubiquinone-8 [cytosol] => 3.5 H+ [extracellular space] + NAD+ [cytosol] + Ubiquinol-8 [cytosol] | several | 1.6.5.3 | WP_002357559.1 | -
CYTBD2: cytochrome oxidase bd (menaquinol-8: 2 protons) | 2 H+ [cytosol] + Menaquinol 8 [cytosol] + 0.5 O2 [cytosol] => H2O [cytosol] + 2 H+ [extracellular space] + Menaquinone 8 [cytosol] | several | 1.10.3.12 | 525271.4.81.peg or 525271.4.82_19.peg | -
NADH10: NADH dehydrogenase (menaquinone-8 & 0 protons) | H+ + Menaquinone 8 + NADH => Menaquinol 8 + NAD+ | cytosol | 1.6.5.3 | UMK_RS13420 or WP_002360017.1 or WP_002354747.1 or UMK_RS06025 | -
TMAOR1: Trimethylamine N-oxide reductase (menaquinol 8) | H+ + Menaquinol 8 + Trimethylamine N-oxide => H2O + Menaquinone 8 + trimethylamine | cytosol | 1.6.6.9 | - | -
NADH7: NADH dehydrogenase (menaquinone-8 & 2 protons) | 3 H+ [cytosol] + Menaquinone 8 [cytosol] + NADH [cytosol] => 2 H+ [extracellular space] + Menaquinol 8 [cytosol] + NAD+ [cytosol] | several | 1.6.5.3 | WP_002357559.1 | -
NADH8: NADH dehydrogenase (demethylmenaquinone-8 & 2.8 protons) | 2-Demethylmenaquinone 8 [cytosol] + 3.8 H+ [cytosol] + NADH [cytosol] => 2-Demethylmenaquinol 8 [cytosol] + 2.8 H+ [extracellular space] + NAD+ [cytosol] | several | 1.6.5.3 | WP_002357559.1 | -
TMAOR2: Trimethylamine N-oxide reductase (demethylmenaquinol 8) | 2-Demethylmenaquinol 8 + H+ + Trimethylamine N-oxide => 2-Demethylmenaquinone 8 + H2O + trimethylamine | cytosol | 1.6.6.9 | - | -
NADH9: NADH dehydrogenase (demethylmenaquinone-8 & 0 protons) | 2-Demethylmenaquinone 8 + H+ + NADH => 2-Demethylmenaquinol 8 + NAD+ | cytosol | 1.6.5.3 | WP_002354747.1 or UMK_RS06025 or WP_002360017.1 or UMK_RS13420 | -

Genes: UMK_RS15065, UMK_RS15050, WP_002356559.1, UMK_RS15045, UMK_RS15055, UMK_RS15060, 525271.4.81.peg, 525271.4.82_19.peg, UMK_RS17880, UMK_RS08750, WP_002355149.1, WP_002356974.1, UMK_RS13450, UMK_RS13420, WP_002360017.1, WP_002354747.1, UMK_RS06025, WP_002357559.1